Glycerophospholipid metabolism in Microcystis aeruginosa
Subsystem of Microcystis_aeruginosa_NIES-843_net_KBase_model (jackmeersman/ComputationalBiologyResearch), a genome-scale metabolic model of Microcystis aeruginosa. It holds 5 reactions and 4 genes.
The model file names no subsystems; reactions are grouped by the subsystem or pathway that their identifiers have in BiGG, VMH, KEGG or MetaCyc, so a group may be only a fragment of its pathway.

1. ethanolamine ammonia lyase acetaldehyde forming (rxn00539_c0), EC 4.3.1.7
   Aminoethanol => NH3 + Acetaldehyde  (cytosol_0)
   Genes: kb|g.1551.peg.1336

2. sn-Glycerol-3-phosphate:NADP+ 2-oxidoreductase (rxn00612_c0), EC 1.1.1.94
   NADP + Glycerol-3-phosphate <=> NADPH + H+ + Glycerone-phosphate  (cytosol_0)
   Genes: ((kb|g.1551.peg.2725)) or ((kb|g.1551.peg.2725))

3. sn-Glycerol-3-phosphate:NAD+ 2-oxidoreductase (rxn00611_c0), EC 1.1.1.8, 1.1.1.94
   NAD + Glycerol-3-phosphate <=> NADH + H+ + Glycerone-phosphate  (cytosol_0)
   Genes: ((kb|g.1551.peg.2725)) or ((kb|g.1551.peg.2725))

4. Phosphatidylcholine:sterol O-acyltransferase (rxn06098_c0), EC 2.3.1.43
   Sterol + Lecithin <=> 2-Lysolecithin + Steryl ester  (cytosol_0)
   Genes: kb|g.1551.peg.2727

5. CTP:ethanolamine-phosphate cytidylyltransferase (rxn01479_c0), EC 2.7.7.14
   CTP + Phosphoethanolamine <=> PPi + CDPethanolamine  (cytosol_0)
   Genes: kb|g.1551.peg.2642